# Bacterial chemotaxis - Burkholderia mallei SAVP1
KEGG pathway bmv02030
Organism: Burkholderia mallei SAVP1 (Prokaryotes > Bacteria > Betaproteobacteria > Burkholderia)
Genes are placed on KEGG's reference pathway by orthology. The organism may not use every step.
Class: Cellular Processes > Cell motility

Interactions and regulation (reference wiring, genes placed by orthology)
Key: -> activation, -| inhibition, => induced expression, =| repressed expression, --- binding, -+- dissociation, ..> indirect effect, -/- lost interaction, ... state change.
cheA -> cheY/BMASAVP1_A3436 [cheY]; cheB (phosphorylation)
cheB -> BMASAVP1_1321 [mcp] group (BMASAVP1_1321 [mcp], BMASAVP1_1305 [mcp], BMASAVP1_A0157 [mcp], BMASAVP1_A1464 [mcp], BMASAVP1_0507 [mcp], BMASAVP1_A3471 [mcp], BMASAVP1_A1571 [mcp], BMASAVP1_A3063 [tsr], BMASAVP1_A3433 [tsr], BMASAVP1_0277 [tsr], BMASAVP1_0869 [tsr]); BMASAVP1_A2685 [aer] (demethylation, inhibition)
BMASAVP1_A2685 [aer] -> the complex of cheW-1/cheW-2 + cheA
BMASAVP1_1321 [mcp] group -> the complex of cheW-1/cheW-2 + cheA
cheY/BMASAVP1_A3436 [cheY] ..> the complex of fliN + fliM + fliG
cheY/BMASAVP1_A3436 [cheY] -+- BMASAVP1_1134 [cheC]
BMASAVP1_1134 [cheC] --- cheD
cheD -> BMASAVP1_1321 [mcp] group; BMASAVP1_A2685 [aer]
the complex of fliN + fliM + fliG ..> the complex of motA + BMASAVP1_A3437 [motB]
cheR/BMASAVP1_A3432 [cheR] -> BMASAVP1_1321 [mcp] group; BMASAVP1_A2685 [aer] (methylation, inhibition)
BMASAVP1_A3427 [cheZ] -| cheY/BMASAVP1_A3436 [cheY] (dephosphorylation)
fliN -| cheY/BMASAVP1_A3436 [cheY] (dephosphorylation)
D-Ribose -> rbsB/BMASAVP1_0135 [rbsB]
Dipeptide -> dppA/BMASAVP1_A3091 [dppA]
Serine -> BMASAVP1_A3063 [tsr] group (BMASAVP1_A3063 [tsr], BMASAVP1_A3433 [tsr], BMASAVP1_0277 [tsr], BMASAVP1_0869 [tsr])
BMASAVP1_A3063 [tsr] group -> the complex of cheW-1/cheW-2 + cheA

Genes
BMASAVP1_1321: methyl-accepting chemotaxis protein [K03406]
BMASAVP1_1305: putative methyl-accepting chemotaxis protein [K03406]
BMASAVP1_A0157: methyl-accepting chemotaxis protein [K03406]
BMASAVP1_A1464: putative methyl-accepting chemotaxis protein [K03406]
BMASAVP1_0507: methyl-accepting chemotaxis protein [K03406]
BMASAVP1_A3471: putative methyl-accepting chemotaxis protein [K03406]
BMASAVP1_A1571: methyl-accepting chemotaxis protein [K03406]
BMASAVP1_A3063: putative methyl-accepting chemotaxis protein [K05874]
BMASAVP1_A3433: putative methyl-accepting chemotaxis protein [K05874]
BMASAVP1_0277: methyl-accepting chemotaxis protein [K05874]
BMASAVP1_0869: methyl-accepting chemotaxis protein [K05874]
BMASAVP1_A2685: methyl-accepting chemotaxis protein [K03776]
rbsB (BMASAVP1_A1642): ribose ABC transporter, periplasmic ribose-binding protein [K10439]
BMASAVP1_0135: ABC periplasmic-binding sugar transport protein [K10439]
dppA (BMASAVP1_A2969): dipeptide ABC transporter, periplasmic didpeptide-binding protein [K12368]
BMASAVP1_A3091: ABC transporter, periplasmic substrate-binding protein [K12368]
cheA (BMASAVP1_A3435): chemotaxis protein CheA [K03407; EC 2.7.13.3]
cheW-1 (BMASAVP1_A1570): chemotaxis protein CheW [K03408]
cheW-2 (BMASAVP1_A3434): chemotaxis protein CheW [K03408]
cheY (BMASAVP1_A3428): chemotaxis protein CheY [K03413]
BMASAVP1_A3436: chemotaxis response regulator [K03413]
BMASAVP1_1134: phosphatase, CheC family [K03410]
BMASAVP1_A3427: chemotaxis protein CheZ [K03414]
cheB (BMASAVP1_A3429): protein-glutamate methylesterase CheB [K03412; EC 3.1.1.61, 3.5.1.44]
cheD (BMASAVP1_A3430): chemotaxis protein CheD [K03411; EC 3.5.1.44]
cheR (BMASAVP1_A3431): chemotaxis protein methyltransferase CheR [K00575; EC 2.1.1.80]
BMASAVP1_A3432: chemotaxis protein methyltransferase [K00575; EC 2.1.1.80]
fliG (BMASAVP1_A2945): flagellar motor switch protein FliG [K02410]
fliM (BMASAVP1_A3497): flagellar motor switch protein FliM [K02416]
fliN (BMASAVP1_A3496): flagellar motor switch protein FliN [K02417]
motA (BMASAVP1_A3438): chemotaxis MotA protein [K02556]
BMASAVP1_A3437: flagellar motor protein [K02557]
